Biosynthesis of type II polyketide products in Burkholderia cenocepacia (strain MC0-3)
Subsystem of Path2Models BMID000000141051, a genome-scale metabolic model of Burkholderia cenocepacia (strain MC0-3). It holds 2 reactions and 16 genes.
The model assigns no subsystems; reactions are grouped by the KEGG pathway of their KEGG reaction, so a group may be only a fragment of its pathway. Arrows are two-way because the pipeline did not curate directions.

1. 4-keto-anhydrotetracycline:FADH2 oxidoreductase (7-halogenating) (MNXR59853_i), EC 1.14.14.-
   2 H2O + FAD + 4-Dedimethylamine-4-oxo-anhydro-7-Cl-tetracycline <-> H(+) + FADH2 + dioxygen + Cl(-) + 4-Dedimethylamino-4-oxo-anhydrotetracycline  (intracellular)
   Genes: Bcenmc03_6985
   KEGG R05456

2. FMNH2:NAD+ oxidoreductase (MNXR55427_i), EC 1.5.1.-, 1.5.1.29, 1.5.1.39, 1.5.1.41, 1.5.1.42
   2 H(+) + NADH(2-) + flavin mononucleotide <-> FMNH2 + NAD(+)  (intracellular)
   Genes: Bcenmc03_5102 or Bcenmc03_6635 or MetaCyc_GHD9_6997_MONOMER or MetaCyc_GHD9_7106_MONOMER or MetaCyc_GHD9_3320_MONOMER or MetaCyc_GHD9_3836_MONOMER or MetaCyc_GHD9_4143_MONOMER or MetaCyc_GHD9_4514_MONOMER or MetaCyc_GHD9_4934_MONOMER or MetaCyc_GHD9_4971_MONOMER or MetaCyc_GHD9_5286_MONOMER or MetaCyc_GHD9_5602_MONOMER or MetaCyc_GHD9_94_MONOMER or MetaCyc_GHD9_1251_MONOMER or MetaCyc_GHD9_1363_MONOMER
   KEGG R05705

Genes: Bcenmc03_6985, Bcenmc03_5102, Bcenmc03_6635, MetaCyc_GHD9_6997_MONOMER, MetaCyc_GHD9_7106_MONOMER, MetaCyc_GHD9_3320_MONOMER, MetaCyc_GHD9_3836_MONOMER, MetaCyc_GHD9_4143_MONOMER, MetaCyc_GHD9_4514_MONOMER, MetaCyc_GHD9_4934_MONOMER, MetaCyc_GHD9_4971_MONOMER, MetaCyc_GHD9_5286_MONOMER, MetaCyc_GHD9_5602_MONOMER, MetaCyc_GHD9_94_MONOMER, MetaCyc_GHD9_1251_MONOMER, MetaCyc_GHD9_1363_MONOMER